One subsystem of bin29_SPAdes_re-assembly_contigs.fa_assembly.RAST.mdl (vicru93/Community-scale-metabolic-modelling-in-AD), a genome-scale metabolic model of an organism or community that the file does not name: 8 reactions and 11 genes.
The model file names no subsystems; reactions are grouped by the subsystem or pathway that their identifiers have in BiGG, VMH, KEGG or MetaCyc, so a group may be only a fragment of its pathway.

1. L-2-Aminoadipate:2-oxoglutarate aminotransferase, EC 2.6.1.39
   2-Oxoglutarate + L-2-Aminoadipate <=> L-Glutamate + 2-Oxoadipate  (cytosol)
   Genes: bin29_SPAdes_re-assembly_contigs.fa_assembly.RAST.CDS.1574

2. UDP-N-acetylmuramoyl-L-alanyl-D-glutamate:(L)-meso-2,6-diaminoheptanedioate gamma-ligase (ADP-forming), EC 6.3.2.13
   ATP + meso-2,6-Diaminopimelate + UDP-N-acetylmuramoyl-L-alanyl-D-glutamate => ADP + Phosphate + H+ + UDP-N-acetylmuramoyl-L-alanyl-D-gamma-glutamyl-meso-2-6-diaminopimelate  (cytosol)
   Genes: bin29_SPAdes_re-assembly_contigs.fa_assembly.RAST.CDS.635 and bin29_SPAdes_re-assembly_contigs.fa_assembly.RAST.CDS.635_mRNA

3. UDP-N-acetylmuramoyl-L-alanyl-D-glutamyl-meso-2,6-diaminoheptanedioate:D-alanyl-D-alanine ligase(ADP-forming), EC 6.3.2.10, 6.3.2.15
   ATP + Ala-Ala + UDP-N-acetylmuramoyl-L-alanyl-D-gamma-glutamyl-meso-2-6-diaminopimelate => ADP + Phosphate + H+ + UDP-N-acetylmuramoyl-L-alanyl-D-glutamyl-6-carboxy-L-lysyl-D-alanyl- D-alanine  (cytosol)
   Genes: (bin29_SPAdes_re-assembly_contigs.fa_assembly.RAST.CDS.578_mRNA and bin29_SPAdes_re-assembly_contigs.fa_assembly.RAST.CDS.578) or (bin29_SPAdes_re-assembly_contigs.fa_assembly.RAST.CDS.378 and bin29_SPAdes_re-assembly_contigs.fa_assembly.RAST.CDS.378_mRNA)

4. N-Succinyl-LL-2,6-diaminoheptanedioate amidohydrolase, EC 3.5.1.18
   H2O + N-Succinyl-L-2,6-diaminopimelate <=> Succinate + LL-2,6-Diaminopimelate  (cytosol)
   Genes: bin29_SPAdes_re-assembly_contigs.fa_assembly.RAST.CDS.1671_mRNA and bin29_SPAdes_re-assembly_contigs.fa_assembly.RAST.CDS.1671

5. L-aspartate-4-semialdehyde hydro-lyase [adding pyruvate and cyclizing; (2S,4S)-4-hydroxy-2,3,4,5-tetrahydrodipicolinate-forming], EC 4.3.3.7
   Pyruvate + L-Aspartate4-semialdehyde => H2O + H+ + (2S,4S)-4-Hydroxy-2,3,4,5-tetrahydrodipicolinate  (cytosol)
   Genes: bin29_SPAdes_re-assembly_contigs.fa_assembly.RAST.CDS.232 and bin29_SPAdes_re-assembly_contigs.fa_assembly.RAST.CDS.232_mRNA

6. rxn03012, EC 3.5.99.-
   L-2-Amino-6-oxopimelate => H2O + H+ + tetrahydrodipicolinate  (cytosol)

7. meso-2,6-diaminoheptanedioate carboxy-lyase (L-lysine-forming), EC 4.1.1.20
   H+ + meso-2,6-Diaminopimelate => CO2 + L-Lysine  (cytosol)

8. 2,3,4,5-Tetrahydrodipicolinate:NAD+ oxidoreductase, EC 1.3.1.26
   NADH + H+ + Dihydrodipicolinate => NAD + tetrahydrodipicolinate  (cytosol)

Genes: bin29_SPAdes_re-assembly_contigs.fa_assembly.RAST.CDS.1574, bin29_SPAdes_re-assembly_contigs.fa_assembly.RAST.CDS.635, bin29_SPAdes_re-assembly_contigs.fa_assembly.RAST.CDS.635_mRNA, bin29_SPAdes_re-assembly_contigs.fa_assembly.RAST.CDS.578_mRNA, bin29_SPAdes_re-assembly_contigs.fa_assembly.RAST.CDS.578, bin29_SPAdes_re-assembly_contigs.fa_assembly.RAST.CDS.378, bin29_SPAdes_re-assembly_contigs.fa_assembly.RAST.CDS.378_mRNA, bin29_SPAdes_re-assembly_contigs.fa_assembly.RAST.CDS.1671_mRNA, bin29_SPAdes_re-assembly_contigs.fa_assembly.RAST.CDS.1671, bin29_SPAdes_re-assembly_contigs.fa_assembly.RAST.CDS.232, bin29_SPAdes_re-assembly_contigs.fa_assembly.RAST.CDS.232_mRNA

Subsystem: Lysine biosynthesis